One subsystem of SRR9275499.asm1 (Gibbons-Lab/2021_microbiome_course_data), a genome-scale metabolic model of an organism or community that the file does not name: 3 reactions and 2 genes.
The model file names no subsystems; reactions are grouped by the subsystem or pathway that their identifiers have in BiGG, VMH, KEGG or MetaCyc, so a group may be only a fragment of its pathway.

- L-fuculose [extracellular space] + Phosphoenolpyruvate [cytosol] => L-Fuculose 1-phosphate [cytosol] + Pyruvate [cytosol]. FUCpts, no gene assigned.
- Alpha D-glucose [extracellular space] + Phosphoenolpyruvate [cytosol] => Alpha-D-glucose 6 phosphate [cytosol] + Pyruvate [cytosol]. GLCADpts, encoded by k141_44_3.
- Phosphoenolpyruvate [cytosol] + D-Sorbitol [extracellular space] => Pyruvate [cytosol] + D-Sorbitol 6-phosphate [cytosol]. D-sorbitol transport via PEP:Pyr PTS, encoded by k141_41_132.

Subsystem: PEP-dependent transporter